One subsystem of AGORA2 Lactobacillus rhamnosus ATCC 21052, a genome-scale metabolic model of Lactobacillus rhamnosus ATCC 21052, version 2.01: 13 reactions and 18 genes.
Reactions are grouped by the subsystem they have in other AGORA2 strains.

reaction | equation | compartment | EC | gene rule | PMID
Phosphoacetylglucosamine Mutase | N-acetyl-D-glucosamine 6-phosphate(2-) ⇌ N-Acetyl-D-glucosamine 1-phosphate | cytoplasm | 5.4.2.3 | WP_005709728.1 or HMPREF0541_RS11265 or WP_005710167.1 or HMPREF0541_RS12510 | -
UDP-N-Acetylglucosamine Diphosphorylase | N-Acetyl-D-glucosamine 1-phosphate + H+ + UTP → Diphosphate + UDP-N-acetyl-alpha-D-glucosamine(2-) | cytoplasm | 2.7.7.23 | 1002365.5.2658_5_4.peg | -
UDP-N-acetylglucosamine 2-epimerase | UDP-N-acetyl-alpha-D-glucosamine(2-) ⇌ UDP-N-acetyl-D-mannosamine | cytoplasm | 5.1.3.14 | WP_005714653.1 or HMPREF0541_RS02360 | -
beta-1,4-N-acetylmannosaminyltransferase | UDP-N-acetyl-D-mannosamine + Undecaprenyl diphospho N-acetyl-glucosamine ⇌ N-Acetyl-beta-D-mannosaminyl-1,4-N-acetyl-D- glucosaminyldiphosphoundecaprenol + H+ + UDP | cytoplasm | 2.4.1.187 | - | -
UDP-N-acetyl-D-glucosamine 2-epimerase (Hydrolysis) | H2O + UDP-N-acetyl-alpha-D-glucosamine(2-) ⇌ N-acetyl-D-mannosamine + H+ + UDP | cytoplasm | 3.2.1.183, 5.1.3.14, 5.1.3.7 | WP_005714653.1 or HMPREF0541_RS02360 | -
N-acetylneuraminate synthase | N-acetyl-D-mannosamine + H2O + Phosphoenolpyruvate → N-acetylneuraminate + phosphate | cytoplasm | 2.5.1.56, 4.1.3.19 | metK [WP_005713641.1] | -
UDP-N-Acetylglucosamine 4-Epimerase | UDP-N-acetyl-alpha-D-glucosamine(2-) ⇌ UDP-N-acetyl-D-galactosamine(2-) | cytoplasm | 5.1.3.7 | HMPREF0541_RS03625 or HMPREF0541_RS02335 | -
UDP-N-acetylglucosamine 1-carboxyvinyltransferase (EC 2.5.1.7) | Phosphoenolpyruvate + UDP-N-acetyl-alpha-D-glucosamine(2-) ⇌ phosphate + UDP-N-acetyl-3-O-(1-carboxyvinyl)-D-glucosamine | cytoplasm | 2.5.1.7 | WP_005710788.1 or HMPREF0541_RS09100 | -
N-Acetylneuraminate 9-Phosphate Pyruvate-Lyase (Pyruvate-Phosphorylating) | N-acetyl-D-mannosamine 6-phosphate(2-) + H2O + Phosphoenolpyruvate → N-Acetylneuraminate 9-phosphate + phosphate | cytoplasm | 2.5.1.57 | metK [WP_005713641.1] | -
N-Acetylglucosamine-6-Phosphate Deacetylase | N-acetyl-D-glucosamine 6-phosphate(2-) + H2O → Acetate + D-Glucosamine 6-phosphate | cytoplasm | 3.5.1.25 | HMPREF0541_RS04165 or nagA [WP_005685381.1] or HMPREF0541_RS11185 or nagA [WP_005687614.1] | -
Glucosamine-6-Phosphate Deaminase | D-Glucosamine 6-phosphate + H2O → D-Fructose 6-phosphate + Ammonium | cytoplasm | 3.5.99.6 | HMPREF0541_RS05465 or nagB [WP_005685729.1] | -
Glutamine-Fructose-6-Phosphate Transaminase | D-Fructose 6-phosphate + L-glutamine → D-Glucosamine 6-phosphate + L-glutamate | cytoplasm | 2.6.1.16 | 1002365.5.1542.peg | -
UDPglucosamine 4-epimerase | UDP-glucosamine ⇌ UDP-galactosamine | cytoplasm | - | HMPREF0541_RS03625 or HMPREF0541_RS02335 | -

Subsystem: Aminosugar metabolism